Anaplerotic Reactions in an organism or community that the file does not name
Subsystem of iECDH1ME8569_1439 (pascalaldo/bigg_models_data), a genome-scale metabolic model of an organism or community that the file does not name. It holds 8 reactions and 10 genes.

- Isocitrate → Glyoxylate + Succinate in the cytosol. Isocitrate lyase (EC 4.1.3.1), encoded by ECDH1ME8569_3871.
- Glyoxylate + Acetyl-CoA + H2O → L-Malate + CoA + H+ in the cytosol. malate synthase (EC 2.3.3.9), encoded by ECDH1ME8569_3870 or ECDH1ME8569_2875.
- NAD+ + L-Malate → CO2 + Pyruvate + NADH in the cytosol. malic enzyme (NAD) (EC 1.1.1.38, 1.1.1.39), encoded by ECDH1ME8569_1422.
- NADP+ + L-Malate → NADPH + CO2 + Pyruvate in the cytosol. malic enzyme (NADP) (EC 1.1.1.40), encoded by ECDH1ME8569_2388.
- Diphosphate + H2O → H+ + 2 Phosphate in the cytosol. inorganic diphosphatase (EC 3.6.1.1), encoded by ECDH1ME8569_2654 or ECDH1ME8569_4083 or ECDH1ME8569_2428.
- H2O + Inorganic triphosphate → Diphosphate + H+ + Phosphate in the cytosol. inorganic triphosphatase (EC 3.6.1.25), encoded by ECDH1ME8569_2428 or ECDH1ME8569_2654.
- Phosphoenolpyruvate + CO2 + H2O → Oxaloacetate + H+ + Phosphate in the cytosol. phosphoenolpyruvate carboxylase (EC 4.1.1.31), encoded by ECDH1ME8569_3824.
- Oxaloacetate + ATP → Phosphoenolpyruvate + CO2 + ADP in the cytosol. phosphoenolpyruvate carboxykinase (EC 4.1.1.49), encoded by ECDH1ME8569_3282.

Genes: ECDH1ME8569_3871, ECDH1ME8569_3870, ECDH1ME8569_2875, ECDH1ME8569_1422, ECDH1ME8569_2388, ECDH1ME8569_2654, ECDH1ME8569_4083, ECDH1ME8569_2428, ECDH1ME8569_3824, ECDH1ME8569_3282